Lactobacillus casei Lc-10 (Tjmoutinho/Lactobacillus): Phenylalanine, tyrosine and tryptophan biosynthesis
Organism: Lacticaseibacillus casei
7 reactions and 10 genes.
The model file names no subsystems; reactions are grouped by the subsystem or pathway that their identifiers have in BiGG, VMH, KEGG or MetaCyc, so a group may be only a fragment of its pathway.

1. Shikimate:NADP+ 3-oxidoreductase (rxn01740_c), EC 1.1.1.25, 1.1.1.282
   NADP + Shikimate ⇌ NADPH + H+ + 3-Dehydroshikimate  (cytosol)
   Genes: 1051655_._5_._peg_._500 or 1051655_._5_._peg_._502

2. L-arogenate:2-oxoglutarate aminotransferase (rxn01270_c), EC 2.6.1.57, 2.6.1.78
   Oxaloacetate + Pretyrosine ⇌ L-Aspartate + Prephenate  (cytosol)
   Genes: 1051655_._5_._peg_._2145 or 1051655_._5_._peg_._2146 or 1051655_._5_._peg_._771

3. N-(5-Phospho-D-ribosyl)anthranilate:pyrophosphate phosphoribosyl-transferase (rxn00791_c), EC 2.4.2.18
   Anthranilate + PRPP → PPi + H+ + N-5-phosphoribosyl-anthranilate  (cytosol)
   Genes: 1051655_._5_._peg_._78

4. N-(5-Phospho-beta-D-ribosyl)anthranilate ketol-isomerase (rxn02508_c), EC 5.3.1.24
   N-5-phosphoribosyl-anthranilate ⇌ 1-(2-carboxyphenylamino)-1-deoxyribulose 5-phosphate  (cytosol)
   Genes: 1051655_._5_._peg_._76

5. 1-(2-Carboxyphenylamino)-1-deoxy-D-ribulose-5-phosphate carboxy-lyase(cyclizing) (rxn02507_c), EC 4.1.1.48
   H+ + 1-(2-carboxyphenylamino)-1-deoxyribulose 5-phosphate → H2O + CO2 + Indoleglycerol phosphate  (cytosol)
   Genes: 1051655_._5_._peg_._77

6. (1S,2R)-1-C-(indol-3-yl)glycerol 3-phosphate D-glyceraldehyde-3-phosphate-lyase (rxn01682_c), EC 4.1.2.8, 4.2.1.20
   Indoleglycerol phosphate ⇌ Glyceraldehyde3-phosphate + indol  (cytosol)
   Genes: 1051655_._5_._peg_._74 and 1051655_._5_._peg_._75

7. L-serine hydro-lyase (adding indole; L-tryptophan-forming) (rxn00474_c), EC 4.2.1.122, 4.2.1.20
   L-Serine + indol → H2O + L-Tryptophan  (cytosol)
   Genes: 1051655_._5_._peg_._74 and 1051655_._5_._peg_._75

Genes: 1051655_._5_._peg_._74, 1051655_._5_._peg_._75, 1051655_._5_._peg_._500, 1051655_._5_._peg_._502, 1051655_._5_._peg_._2145, 1051655_._5_._peg_._2146, 1051655_._5_._peg_._771, 1051655_._5_._peg_._76, 1051655_._5_._peg_._78, 1051655_._5_._peg_._77